One subsystem of 1310.8 (emmamglass/Bacterial_Pathogens_GENRE_Database), a genome-scale metabolic model of Streptococcus sobrinus: 10 reactions and 9 genes.
The model file names no subsystems; reactions are grouped by the subsystem or pathway that their identifiers have in BiGG, VMH, KEGG or MetaCyc, so a group may be only a fragment of its pathway.
Identifiers like fbt:D770_25305 are KEGG genes, often of other species, which seem to stand in for this genome's matching genes.

1. Indole Acetamide Hydrolase, EC 3.5.1.4
   Indole-3-acetamide + H2O -> Indoleacetate + NH3  (cytosol)
   Genes: fbt:D770_25305 or lagg:B0E33_10030

2. Indole-3-acetaldehyde:NAD+ oxidoreductase, EC 1.2.1.3
   Indoleacetaldehyde + H2O + NAD <-> NADH + 2 H+ + Indoleacetate  (cytosol)
   Genes: sld:T261_0279

3. 3-Indoleacetonitrile aminohydrolase, EC 3.5.5.1
   3-Indoleacetonitrile + 2 H2O <-> NH3 + Indoleacetate  (cytosol)
   Genes: lrs:PX52LOC_04805

4. Arylformamidase, EC 3.5.1.9
   N-Formylkynurenine + H2O <-> L-Kynurenine + Formate + H+  (cytosol)
   Genes: smu:SMU_1172c

5. Aryl-formylamine amidohydrolase, EC 3.5.1.9
   5-Hydroxy-N-formylkynurenine + H2O <-> 5-Hydroxykynurenine + Formate + H+  (cytosol)
   Genes: smu:SMU_1172c

6. N-Formylanthranilate amidohydrolase, EC 3.5.1.9
   Formylanthranilate + H2O <-> Formate + H+ + Anthranilate  (cytosol)
   Genes: smu:SMU_1172c

7. Acetyl-CoA:aralkylamine N-acetyltransferase, EC 2.3.1.87
   Serotonin + Acetyl-CoA -> N-Acetylserotonin + CoA + H+  (cytosol)
   Genes: jar:G7057_02175

8. 2-Amino-3-carboxymuconate semialdehyde carboxy-lyase, EC 4.1.1.45
   2-Amino-3-carboxymuconate semialdehyde + H+ -> 2-Aminomuconate semialdehyde + CO2  (cytosol)
   Genes: halg:HUG10_18735 or sob:CSE16_14655

9. 5-Hydroxyindoleacetaldehyde:NAD+ oxidoreductase, EC 1.2.1.3
   5-Hydroxyindoleacetaldehyde + H2O + NAD <-> 5-Hydroxyindoleacetate + NADH + 2 H+  (cytosol)
   Genes: sld:T261_0279

10. 2-Aminomuconate Aminohydrolase, EC 3.5.99.5
   o-Aminomuconate + H2O -> NH3 + 4-Oxalocrotonate  (cytosol)
   Genes: mmai:sS8_3505

Genes: fbt:D770_25305, lagg:B0E33_10030, smu:SMU_1172c, jar:G7057_02175, halg:HUG10_18735, sob:CSE16_14655, sld:T261_0279, lrs:PX52LOC_04805, mmai:sS8_3505

Subsystem: Tryptophan metabolism